A KEGG organism pathway
Organism: Cytobacillus oceanisediminis (Prokaryotes > Bacteria > Bacilli > Cytobacillus) (part 1 of 8)
The steps and any description are KEGG's general ones. This genome's genes are matched to them by orthology.

[Reaction sequence 1]
1) Acetyl-[acyl-carrier protein] + Malonyl-[acyl-carrier protein] <=> Acetoacetyl-[acp]. Acetyl-[acyl-carrier protein] + Malonyl-[acyl-carrier protein] <=> Acetoacetyl-[acp] + CO2 + Acyl-carrier protein (R04355, EC 2.3.1.179). Catalysed by 3-oxoacyl-[acyl-carrier-protein] synthase II: A361_07490.
2) Acetoacetyl-[acp] <=> (3R)-3-Hydroxybutanoyl-[acyl-carrier protein]. (3R)-3-Hydroxybutanoyl-[acyl-carrier protein] + NADP+ <=> Acetoacetyl-[acp] + NADPH + H+ (R04533, EC 1.1.1.100). Catalysed by 3-oxoacyl-[acyl-carrier protein] reductase: A361_07170, A361_09500, fabG (A361_10055), A361_11695, fabG (A361_13365), A361_13865, fabG (A361_18530), A361_25085.
3) (3R)-3-Hydroxybutanoyl-[acyl-carrier protein] <=> But-2-enoyl-[acyl-carrier protein]. (3R)-3-Hydroxybutanoyl-[acyl-carrier protein] <=> But-2-enoyl-[acyl-carrier protein] + H2O (R04428, EC 4.2.1.59). Catalysed by 3-hydroxyacyl-[acyl-carrier-protein] dehydratase: A361_25630.
4) But-2-enoyl-[acyl-carrier protein] <=> Butyryl-[acp]. Butyryl-[acp] + NAD+ <=> But-2-enoyl-[acyl-carrier protein] + NADH + H+ (R04429, EC 1.3.1.9). Catalysed by enoyl-[acyl-carrier protein] reductase I: A361_07650; enoyl-[acyl-carrier protein] reductase II: A361_12090. Alternatively: Butyryl-[acp] + NADP+ <=> But-2-enoyl-[acyl-carrier protein] + NADPH + H+ (R04430, EC 1.3.1.10, 1.3.1.104). Catalysed by enoyl-[acyl-carrier protein] reductase I: A361_07650; enoyl-[acyl-carrier protein] reductase III: A361_06105.
5) Butyryl-[acp] + Malonyl-[acyl-carrier protein] <=> 3-Oxohexanoyl-[acp]. Butyryl-[acp] + Malonyl-[acyl-carrier protein] <=> 3-Oxohexanoyl-[acp] + CO2 + Acyl-carrier protein (R04952, EC 2.3.1.179). Catalysed by 3-oxoacyl-[acyl-carrier-protein] synthase II: A361_07490.
6) 3-Oxohexanoyl-[acp] <=> (3R)-3-Hydroxyhexanoyl-[acyl-carrier protein]. (3R)-3-Hydroxyhexanoyl-[acyl-carrier protein] + NADP+ <=> 3-Oxohexanoyl-[acp] + NADPH + H+ (R04953, EC 1.1.1.100). Catalysed by 3-oxoacyl-[acyl-carrier protein] reductase: A361_07170, A361_09500, fabG, A361_11695, A361_13865, A361_25085.
7) (3R)-3-Hydroxyhexanoyl-[acyl-carrier protein] <=> trans-Hex-2-enoyl-[acp]. (3R)-3-Hydroxyhexanoyl-[acyl-carrier protein] <=> trans-Hex-2-enoyl-[acp] + H2O (R04954, EC 4.2.1.59). Catalysed by 3-hydroxyacyl-[acyl-carrier-protein] dehydratase: A361_25630.
8) trans-Hex-2-enoyl-[acp] <=> Hexanoyl-[acp]. Hexanoyl-[acp] + NAD+ <=> trans-Hex-2-enoyl-[acp] + NADH + H+ (R04955, EC 1.3.1.9). Catalysed by enoyl-[acyl-carrier protein] reductase I: A361_07650; enoyl-[acyl-carrier protein] reductase II: A361_12090. Alternatively: Hexanoyl-[acp] + NADP+ <=> trans-Hex-2-enoyl-[acp] + NADPH + H+ (R04956, EC 1.3.1.10, 1.3.1.104). Catalysed by enoyl-[acyl-carrier protein] reductase I: A361_07650; enoyl-[acyl-carrier protein] reductase III: A361_06105.
9) Hexanoyl-[acp] + Malonyl-[acyl-carrier protein] <=> 3-Oxooctanoyl-[acp]. Hexanoyl-[acp] + Malonyl-[acyl-carrier protein] <=> 3-Oxooctanoyl-[acp] + CO2 + Acyl-carrier protein (R04957, EC 2.3.1.179). Catalysed by 3-oxoacyl-[acyl-carrier-protein] synthase II: A361_07490.
10) 3-Oxooctanoyl-[acp] <=> (3R)-3-Hydroxyoctanoyl-[acyl-carrier protein]. (3R)-3-Hydroxyoctanoyl-[acyl-carrier protein] + NADP+ <=> 3-Oxooctanoyl-[acp] + NADPH + H+ (R04536, EC 1.1.1.100). Catalysed by 3-oxoacyl-[acyl-carrier protein] reductase: A361_07170, A361_09500, fabG, A361_11695, A361_13865, A361_25085.
11) (3R)-3-Hydroxyoctanoyl-[acyl-carrier protein] <=> trans-Oct-2-enoyl-[acp]. (3R)-3-Hydroxyoctanoyl-[acyl-carrier protein] <=> trans-Oct-2-enoyl-[acp] + H2O (R04537, EC 4.2.1.59). Catalysed by 3-hydroxyacyl-[acyl-carrier-protein] dehydratase: A361_25630.
12) trans-Oct-2-enoyl-[acp] <=> Octanoyl-[acp]. Octanoyl-[acp] + NAD+ <=> trans-Oct-2-enoyl-[acp] + NADH + H+ (R04958, EC 1.3.1.9). Catalysed by enoyl-[acyl-carrier protein] reductase I: A361_07650; enoyl-[acyl-carrier protein] reductase II: A361_12090. Alternatively: Octanoyl-[acp] + NADP+ <=> trans-Oct-2-enoyl-[acp] + NADPH + H+ (R04959, EC 1.3.1.10, 1.3.1.104). Catalysed by enoyl-[acyl-carrier protein] reductase I: A361_07650; enoyl-[acyl-carrier protein] reductase III: A361_06105.
13) Octanoyl-[acp] + Malonyl-[acyl-carrier protein] <=> 3-Oxodecanoyl-[acp]. Octanoyl-[acp] + Malonyl-[acyl-carrier protein] <=> 3-Oxodecanoyl-[acp] + CO2 + Acyl-carrier protein (R04960, EC 2.3.1.179). Catalysed by 3-oxoacyl-[acyl-carrier-protein] synthase II: A361_07490.
14) 3-Oxodecanoyl-[acp] <=> (3R)-3-Hydroxydecanoyl-[acyl-carrier protein]. (3R)-3-Hydroxydecanoyl-[acyl-carrier protein] + NADP+ <=> 3-Oxodecanoyl-[acp] + NADPH (R04534, EC 1.1.1.100). Catalysed by 3-oxoacyl-[acyl-carrier protein] reductase: A361_07170, A361_09500, fabG, A361_11695, A361_13865, A361_25085.
15) (3R)-3-Hydroxydecanoyl-[acyl-carrier protein] <=> trans-Dec-2-enoyl-[acp]. (3R)-3-Hydroxydecanoyl-[acyl-carrier protein] <=> trans-Dec-2-enoyl-[acp] + H2O (R04535, EC 4.2.1.59). Catalysed by 3-hydroxyacyl-[acyl-carrier-protein] dehydratase: A361_25630.
16) trans-Dec-2-enoyl-[acp] <=> Decanoyl-[acp]. Decanoyl-[acp] + NAD+ <=> trans-Dec-2-enoyl-[acp] + NADH + H+ (R04961, EC 1.3.1.9). Catalysed by enoyl-[acyl-carrier protein] reductase I: A361_07650; enoyl-[acyl-carrier protein] reductase II: A361_12090. Alternatively: Decanoyl-[acp] + NADP+ <=> trans-Dec-2-enoyl-[acp] + NADPH + H+ (R04962, EC 1.3.1.10, 1.3.1.104). Catalysed by enoyl-[acyl-carrier protein] reductase I: A361_07650; enoyl-[acyl-carrier protein] reductase III: A361_06105.
17) Decanoyl-[acp] + Malonyl-[acyl-carrier protein] <=> 3-Oxododecanoyl-[acp]. Decanoyl-[acp] + Malonyl-[acyl-carrier protein] <=> 3-Oxododecanoyl-[acp] + CO2 + Acyl-carrier protein (R04963, EC 2.3.1.179). Catalysed by 3-oxoacyl-[acyl-carrier-protein] synthase II: A361_07490.
18) 3-Oxododecanoyl-[acp] <=> (3R)-3-Hydroxydodecanoyl-[acyl-carrier protein]. (3R)-3-Hydroxydodecanoyl-[acyl-carrier protein] + NADP+ <=> 3-Oxododecanoyl-[acp] + NADPH + H+ (R04964, EC 1.1.1.100). Catalysed by 3-oxoacyl-[acyl-carrier protein] reductase: A361_07170, A361_09500, fabG, A361_11695, A361_13865, A361_25085.
19) (3R)-3-Hydroxydodecanoyl-[acyl-carrier protein] <=> trans-Dodec-2-enoyl-[acp]. (3R)-3-Hydroxydodecanoyl-[acyl-carrier protein] <=> trans-Dodec-2-enoyl-[acp] + H2O (R04965, EC 4.2.1.59). Catalysed by 3-hydroxyacyl-[acyl-carrier-protein] dehydratase: A361_25630.
20) trans-Dodec-2-enoyl-[acp] <=> Dodecanoyl-[acyl-carrier protein]. Dodecanoyl-[acyl-carrier protein] + NAD+ <=> trans-Dodec-2-enoyl-[acp] + NADH + H+ (R04724, EC 1.3.1.9). Catalysed by enoyl-[acyl-carrier protein] reductase I: A361_07650; enoyl-[acyl-carrier protein] reductase II: A361_12090. Alternatively: Dodecanoyl-[acyl-carrier protein] + NADP+ <=> trans-Dodec-2-enoyl-[acp] + NADPH + H+ (R04725, EC 1.3.1.10, 1.3.1.104). Catalysed by enoyl-[acyl-carrier protein] reductase I: A361_07650; enoyl-[acyl-carrier protein] reductase III: A361_06105.
21) Dodecanoyl-[acyl-carrier protein] + Malonyl-[acyl-carrier protein] <=> 3-Oxotetradecanoyl-[acp]. Dodecanoyl-[acyl-carrier protein] + Malonyl-[acyl-carrier protein] <=> 3-Oxotetradecanoyl-[acp] + CO2 + Acyl-carrier protein (R04726, EC 2.3.1.179). Catalysed by 3-oxoacyl-[acyl-carrier-protein] synthase II: A361_07490.
22) 3-Oxotetradecanoyl-[acp] <=> (3R)-3-Hydroxytetradecanoyl-[acyl-carrier protein]. (3R)-3-Hydroxytetradecanoyl-[acyl-carrier protein] + NADP+ <=> 3-Oxotetradecanoyl-[acp] + NADPH + H+ (R04566, EC 1.1.1.100). Catalysed by 3-oxoacyl-[acyl-carrier protein] reductase: A361_07170, A361_09500, fabG, A361_11695, A361_13865, A361_25085.
23) (3R)-3-Hydroxytetradecanoyl-[acyl-carrier protein] <=> trans-Tetradec-2-enoyl-[acp]. (3R)-3-Hydroxytetradecanoyl-[acyl-carrier protein] <=> trans-Tetradec-2-enoyl-[acp] + H2O (R04568, EC 4.2.1.59). Catalysed by 3-hydroxyacyl-[acyl-carrier-protein] dehydratase: A361_25630.
24) trans-Tetradec-2-enoyl-[acp] <=> Tetradecanoyl-[acp]. Tetradecanoyl-[acp] + NAD+ <=> trans-Tetradec-2-enoyl-[acp] + NADH + H+ (R04966, EC 1.3.1.9). Catalysed by enoyl-[acyl-carrier protein] reductase I: A361_07650; enoyl-[acyl-carrier protein] reductase II: A361_12090. Alternatively: Tetradecanoyl-[acp] + NADP+ <=> trans-Tetradec-2-enoyl-[acp] + NADPH + H+ (R04967, EC 1.3.1.10, 1.3.1.104). Catalysed by enoyl-[acyl-carrier protein] reductase I: A361_07650; enoyl-[acyl-carrier protein] reductase III: A361_06105.
25) Tetradecanoyl-[acp] + Malonyl-[acyl-carrier protein] <=> 3-Oxohexadecanoyl-[acp]. Tetradecanoyl-[acp] + Malonyl-[acyl-carrier protein] <=> 3-Oxohexadecanoyl-[acp] + CO2 + Acyl-carrier protein (R04968, EC 2.3.1.179). Catalysed by 3-oxoacyl-[acyl-carrier-protein] synthase II: A361_07490.
26) 3-Oxohexadecanoyl-[acp] <=> (3R)-3-Hydroxypalmitoyl-[acyl-carrier protein]. (3R)-3-Hydroxypalmitoyl-[acyl-carrier protein] + NADP+ <=> 3-Oxohexadecanoyl-[acp] + NADPH + H+ (R04543, EC 1.1.1.100). Catalysed by 3-oxoacyl-[acyl-carrier protein] reductase: A361_07170, A361_09500, fabG, A361_11695, A361_13865, A361_25085.
27) (3R)-3-Hydroxypalmitoyl-[acyl-carrier protein] <=> trans-Hexadec-2-enoyl-[acp]. (3R)-3-Hydroxypalmitoyl-[acyl-carrier protein] <=> trans-Hexadec-2-enoyl-[acp] + H2O (R04544, EC 4.2.1.59). Catalysed by 3-hydroxyacyl-[acyl-carrier-protein] dehydratase: A361_25630.
28) trans-Hexadec-2-enoyl-[acp] <=> Hexadecanoyl-[acp]. Hexadecanoyl-[acp] + NAD+ <=> trans-Hexadec-2-enoyl-[acp] + NADH + H+ (R04969, EC 1.3.1.9). Catalysed by enoyl-[acyl-carrier protein] reductase I: A361_07650; enoyl-[acyl-carrier protein] reductase II: A361_12090. Alternatively: Hexadecanoyl-[acp] + NADP+ <=> trans-Hexadec-2-enoyl-[acp] + NADPH + H+ (R04970, EC 1.3.1.10, 1.3.1.104). Catalysed by enoyl-[acyl-carrier protein] reductase I: A361_07650; enoyl-[acyl-carrier protein] reductase III: A361_06105.

[Reaction sequence 2]
1) Palmitoyl-CoA <=> trans-Hexadec-2-enoyl-CoA. Palmitoyl-CoA + FAD <=> trans-Hexadec-2-enoyl-CoA + FADH2 (R01279, EC 1.3.8.7). Catalysed by acyl-CoA dehydrogenase: A361_13920, A361_17815.
2) trans-Hexadec-2-enoyl-CoA <=> (S)-3-Hydroxyhexadecanoyl-CoA. (S)-3-Hydroxyhexadecanoyl-CoA <=> trans-Hexadec-2-enoyl-CoA + H2O (R04738, EC 4.2.1.17). Catalysed by enoyl-CoA hydratase: A361_12055; enoyl-CoA hydratase: A361_21980.
3) (S)-3-Hydroxyhexadecanoyl-CoA <=> 3-Oxopalmitoyl-CoA. (S)-3-Hydroxyhexadecanoyl-CoA + NAD+ <=> 3-Oxopalmitoyl-CoA + NADH + H+ (R04737, EC 1.1.1.35). Catalysed by 3-hydroxyacyl-CoA dehydrogenase: A361_23965.
4) 3-Oxopalmitoyl-CoA <=> Tetradecanoyl-CoA + Acetyl-CoA. Tetradecanoyl-CoA + Acetyl-CoA <=> CoA + 3-Oxopalmitoyl-CoA (R03991, EC 2.3.1.16). Catalysed by acetyl-CoA acyltransferase: A361_17810, A361_23960.
5) Tetradecanoyl-CoA <=> trans-Tetradec-2-enoyl-CoA. Tetradecanoyl-CoA + FAD <=> trans-Tetradec-2-enoyl-CoA + FADH2 (R03990, EC 1.3.8.7). Catalysed by acyl-CoA dehydrogenase: A361_13920, A361_17815.
6) trans-Tetradec-2-enoyl-CoA <=> (S)-3-Hydroxytetradecanoyl-CoA. (S)-3-Hydroxytetradecanoyl-CoA <=> trans-Tetradec-2-enoyl-CoA + H2O (R04740, EC 4.2.1.17). Catalysed by enoyl-CoA hydratase: A361_12055; enoyl-CoA hydratase: A361_21980.
7) (S)-3-Hydroxytetradecanoyl-CoA <=> 3-Oxotetradecanoyl-CoA. (S)-3-Hydroxytetradecanoyl-CoA + NAD+ <=> 3-Oxotetradecanoyl-CoA + NADH (R04739, EC 1.1.1.35). Catalysed by 3-hydroxyacyl-CoA dehydrogenase: A361_23965.
8) 3-Oxotetradecanoyl-CoA <=> Lauroyl-CoA + Acetyl-CoA. Lauroyl-CoA + Acetyl-CoA <=> CoA + 3-Oxotetradecanoyl-CoA (R03858, EC 2.3.1.16). Catalysed by acetyl-CoA acyltransferase: A361_17810, A361_23960.
9) Lauroyl-CoA <=> 2-trans-Dodecenoyl-CoA. Lauroyl-CoA + FAD <=> 2-trans-Dodecenoyl-CoA + FADH2 (R03857, EC 1.3.8.7). Catalysed by acyl-CoA dehydrogenase: A361_13920, A361_17815.
10) 2-trans-Dodecenoyl-CoA <=> (S)-3-Hydroxydodecanoyl-CoA. (S)-3-Hydroxydodecanoyl-CoA <=> 2-trans-Dodecenoyl-CoA + H2O (R04170, EC 4.2.1.17). Catalysed by enoyl-CoA hydratase: A361_12055; enoyl-CoA hydratase: A361_21980.
11) (S)-3-Hydroxydodecanoyl-CoA <=> 3-Oxododecanoyl-CoA. (S)-3-Hydroxydodecanoyl-CoA + NAD+ <=> 3-Oxododecanoyl-CoA + NADH + H+ (R04741, EC 1.1.1.35). Catalysed by 3-hydroxyacyl-CoA dehydrogenase: A361_23965.
12) 3-Oxododecanoyl-CoA <=> Decanoyl-CoA + Acetyl-CoA. Decanoyl-CoA + Acetyl-CoA <=> CoA + 3-Oxododecanoyl-CoA (R04742, EC 2.3.1.16). Catalysed by acetyl-CoA acyltransferase: A361_17810, A361_23960.
13) Decanoyl-CoA <=> trans-Dec-2-enoyl-CoA. Decanoyl-CoA + FAD <=> trans-Dec-2-enoyl-CoA + FADH2 (R04754, EC 1.3.8.7). Catalysed by acyl-CoA dehydrogenase: A361_13920, A361_17815.
14) trans-Dec-2-enoyl-CoA <=> (S)-Hydroxydecanoyl-CoA. (S)-Hydroxydecanoyl-CoA <=> trans-Dec-2-enoyl-CoA + H2O (R04744, EC 4.2.1.17). Catalysed by enoyl-CoA hydratase: A361_12055; enoyl-CoA hydratase: A361_21980.
15) (S)-Hydroxydecanoyl-CoA <=> 3-Oxodecanoyl-CoA. (S)-Hydroxydecanoyl-CoA + NAD+ <=> 3-Oxodecanoyl-CoA + NADH + H+ (R04743, EC 1.1.1.35). Catalysed by 3-hydroxyacyl-CoA dehydrogenase: A361_23965.
16) 3-Oxodecanoyl-CoA <=> Octanoyl-CoA + Acetyl-CoA. Octanoyl-CoA + Acetyl-CoA <=> CoA + 3-Oxodecanoyl-CoA (R03778, EC 2.3.1.16). Catalysed by acetyl-CoA acyltransferase: A361_17810, A361_23960.
17) Octanoyl-CoA <=> trans-Oct-2-enoyl-CoA. Octanoyl-CoA + FAD <=> trans-Oct-2-enoyl-CoA + FADH2 (R03777, EC 1.3.8.7). Catalysed by acyl-CoA dehydrogenase: A361_13920, A361_17815.
18) trans-Oct-2-enoyl-CoA <=> (S)-3-Hydroxyoctanoyl-CoA. (S)-3-Hydroxyoctanoyl-CoA <=> trans-Oct-2-enoyl-CoA + H2O (R04746, EC 4.2.1.17). Catalysed by enoyl-CoA hydratase: A361_12055; enoyl-CoA hydratase: A361_21980.
19) (S)-3-Hydroxyoctanoyl-CoA <=> 3-Oxooctanoyl-CoA. (S)-3-Hydroxyoctanoyl-CoA + NAD+ <=> 3-Oxooctanoyl-CoA + NADH + H+ (R04745, EC 1.1.1.35). Catalysed by 3-hydroxyacyl-CoA dehydrogenase: A361_23965.
20) 3-Oxooctanoyl-CoA <=> Hexanoyl-CoA + Acetyl-CoA. Hexanoyl-CoA + Acetyl-CoA <=> CoA + 3-Oxooctanoyl-CoA (R04747, EC 2.3.1.16). Catalysed by acetyl-CoA acyltransferase: A361_17810, A361_23960.
21) Hexanoyl-CoA <=> trans-Hex-2-enoyl-CoA. Hexanoyl-CoA + FAD <=> trans-Hex-2-enoyl-CoA + FADH2 (R04751, EC 1.3.8.1, 1.3.8.7). Catalysed by butyryl-CoA dehydrogenase: A361_26145; acyl-CoA dehydrogenase: A361_13920, A361_17815.
22) trans-Hex-2-enoyl-CoA <=> (S)-Hydroxyhexanoyl-CoA. (S)-Hydroxyhexanoyl-CoA <=> trans-Hex-2-enoyl-CoA + H2O (R04749, EC 4.2.1.17). Catalysed by enoyl-CoA hydratase: A361_12055.
23) (S)-Hydroxyhexanoyl-CoA <=> 3-Oxohexanoyl-CoA. (S)-Hydroxyhexanoyl-CoA + NAD+ <=> 3-Oxohexanoyl-CoA + NADH + H+ (R04748, EC 1.1.1.35). Catalysed by 3-hydroxyacyl-CoA dehydrogenase: A361_23965.
24) 3-Oxohexanoyl-CoA <=> Butanoyl-CoA + Acetyl-CoA. Acetyl-CoA + Butanoyl-CoA <=> CoA + 3-Oxohexanoyl-CoA (R01177, EC 2.3.1.16, 2.3.1.9). Catalysed by acetyl-CoA C-acetyltransferase: A361_07175, A361_14325, A361_14565, A361_19915, A361_25105, A361_26160; acetyl-CoA acyltransferase: A361_17810, A361_23960.
25) Butanoyl-CoA <=> Crotonoyl-CoA. Butanoyl-CoA + FAD <=> FADH2 + Crotonoyl-CoA (R01175, EC 1.3.8.1, 1.3.8.7). Catalysed by butyryl-CoA dehydrogenase: A361_26145; acyl-CoA dehydrogenase: A361_13920, A361_17815.
26) Crotonoyl-CoA <=> (S)-3-Hydroxybutanoyl-CoA. (S)-3-Hydroxybutanoyl-CoA <=> Crotonoyl-CoA + H2O (R03026, EC 4.2.1.150, 4.2.1.17). Catalysed by enoyl-CoA hydratase: A361_12055; short-chain-enoyl-CoA hydratase: A361_07085, A361_11660, A361_14575, A361_25115; enoyl-CoA hydratase: A361_21980.
27) (S)-3-Hydroxybutanoyl-CoA <=> Acetoacetyl-CoA. (S)-3-Hydroxybutanoyl-CoA + NAD+ <=> Acetoacetyl-CoA + NADH + H+ (R01975, EC 1.1.1.35). Catalysed by 3-hydroxyacyl-CoA dehydrogenase: A361_23965.
28) Acetoacetyl-CoA <=> Acetyl-CoA. 2 Acetyl-CoA <=> CoA + Acetoacetyl-CoA (R00238, EC 2.3.1.16, 2.3.1.9). Catalysed by acetyl-CoA C-acetyltransferase: A361_07175, A361_14325, A361_14565, A361_19915, A361_25105, A361_26160; acetyl-CoA acyltransferase: A361_17810, A361_23960.

[Reaction sequence 3]
1) Acetyl-CoA + Oxaloacetate <=> Citrate. Citrate + CoA <=> Acetyl-CoA + H2O + Oxaloacetate (R00351, EC 2.3.3.5). Catalysed by 2-methylcitrate synthase: A361_22185.
2) Citrate <=> Isocitrate. Citrate <=> cis-Aconitate + H2O (R01325, EC 4.2.1.3). Catalysed by aconitate hydratase A / 2-methylisocitrate dehydratase: A361_12235. Then: Isocitrate <=> cis-Aconitate + H2O (R01900, EC 4.2.1.3). Catalysed by aconitate hydratase A / 2-methylisocitrate dehydratase: A361_12235. Alternatively: Citrate <=> Isocitrate (R01324, EC 4.2.1.3). Catalysed by aconitate hydratase A / 2-methylisocitrate dehydratase: A361_12235.
3) Isocitrate <=> 2-Oxoglutarate. Isocitrate + NADP+ <=> Oxalosuccinate + NADPH + H+ (R01899, EC 1.1.1.42). Catalysed by isocitrate dehydrogenase: A361_22180. Then: Oxalosuccinate <=> 2-Oxoglutarate + CO2 (R00268, EC 1.1.1.42). Catalysed by isocitrate dehydrogenase: A361_22180. Alternatively: Isocitrate + NADP+ <=> 2-Oxoglutarate + CO2 + NADPH + H+ (R00267, EC 1.1.1.42). Catalysed by isocitrate dehydrogenase: A361_22180.
4) 2-Oxoglutarate + Enzyme N6-(lipoyl)lysine => [Dihydrolipoyllysine-residue succinyltransferase] S-succinyldihydrolipoyllysine. 2-Oxoglutarate + Thiamin diphosphate <=> 3-Carboxy-1-hydroxypropyl-ThPP + CO2 (R00621, EC 1.2.4.2). Catalysed by 2-oxoglutarate dehydrogenase E1 component: A361_13060. Then: 3-Carboxy-1-hydroxypropyl-ThPP + Enzyme N6-(lipoyl)lysine <=> [Dihydrolipoyllysine-residue succinyltransferase] S-succinyldihydrolipoyllysine + Thiamin diphosphate (R03316, EC 1.2.4.2). Catalysed by 2-oxoglutarate dehydrogenase E1 component: A361_13060. Alternatively: 2-Oxoglutarate + Enzyme N6-(lipoyl)lysine <=> [Dihydrolipoyllysine-residue succinyltransferase] S-succinyldihydrolipoyllysine + CO2 (R01700, EC 1.2.4.2). Catalysed by 2-oxoglutarate dehydrogenase E1 component: A361_13060.
5) [Dihydrolipoyllysine-residue succinyltransferase] S-succinyldihydrolipoyllysine => Succinyl-CoA + Enzyme N6-(dihydrolipoyl)lysine. Succinyl-CoA + Enzyme N6-(dihydrolipoyl)lysine <=> CoA + [Dihydrolipoyllysine-residue succinyltransferase] S-succinyldihydrolipoyllysine (R02570, EC 2.3.1.61). Catalysed by 2-oxoglutarate dehydrogenase E2 component (dihydrolipoamide succinyltransferase): A361_13055.
6) Enzyme N6-(dihydrolipoyl)lysine <=> Enzyme N6-(lipoyl)lysine. Enzyme N6-(dihydrolipoyl)lysine + NAD+ <=> Enzyme N6-(lipoyl)lysine + NADH + H+ (R07618, EC 1.8.1.4). Catalysed by dihydrolipoyl dehydrogenase: A361_08805, A361_12135, acoL (A361_16220), A361_20110, A361_27855.
  Alternative to steps 4-5: 2-Oxoglutarate <=> Succinyl-CoA. 2 Reduced ferredoxin + Succinyl-CoA + CO2 + 2 H+ <=> 2 Oxidized ferredoxin + 2-Oxoglutarate + CoA (R01197, EC 1.2.7.11, 1.2.7.3). Catalysed by 2-oxoglutarate/2-oxoacid ferredoxin oxidoreductase subunit alpha: A361_10110; 2-oxoglutarate/2-oxoacid ferredoxin oxidoreductase subunit beta: A361_10115.
7) Succinyl-CoA <=> Succinate. ATP + Succinate + CoA <=> ADP + Orthophosphate + Succinyl-CoA (R00405, EC 6.2.1.5). Catalysed by succinyl-CoA synthetase alpha subunit: A361_09635; succinyl-CoA synthetase beta subunit: sucC (A361_09630). Alternatively: Succinyl-CoA + Acetate <=> Acetyl-CoA + Succinate (R10343, EC 2.8.3.18). Catalysed by succinyl-CoA:acetate CoA-transferase: A361_04870.
8) Succinate <=> Fumarate. Quinone + Succinate <=> Hydroquinone + Fumarate (R02164, EC 1.3.5.1). Catalysed by succinate dehydrogenase flavoprotein subunit: sdhA (A361_21940); succinate dehydrogenase iron-sulfur subunit: sdhB (A361_21935); succinate dehydrogenase cytochrome b subunit: A361_21945.
9) Fumarate <=> (S)-Malate. (S)-Malate <=> Fumarate + H2O (R01082, EC 4.2.1.2). Catalysed by fumarate hydratase, class I: A361_05760; fumarate hydratase, class II: A361_06775.
10) (S)-Malate <=> Oxaloacetate. (S)-Malate + NAD+ <=> Oxaloacetate + NADH + H+ (R00342, EC 1.1.1.37). Catalysed by malate dehydrogenase: A361_13765, A361_22175. Alternatively: (S)-Malate + Quinone <=> Oxaloacetate + Hydroquinone (R00361, EC 1.1.5.4). Catalysed by malate dehydrogenase (quinone): A361_26585.

[Reaction sequence 4 (genes listed for only part of it)]
1) GTP <=> Formamidopyrimidine nucleoside triphosphate. GTP + H2O <=> Formamidopyrimidine nucleoside triphosphate (R00428, EC 3.5.4.16). Catalysed by GTP cyclohydrolase IA: A361_19490.
2) Formamidopyrimidine nucleoside triphosphate <=> 2,5-Diaminopyrimidine nucleoside triphosphate. Formamidopyrimidine nucleoside triphosphate + H2O <=> 2,5-Diaminopyrimidine nucleoside triphosphate + Formate (R05046, EC 3.5.4.16). Catalysed by GTP cyclohydrolase IA: A361_19490.
3) 2,5-Diaminopyrimidine nucleoside triphosphate <=> 2,5-Diamino-6-(5'-triphosphoryl-3',4'-trihydroxy-2'-oxopentyl)-amino-4-oxopyrimidine (R05048, EC 3.5.4.16). Catalysed by GTP cyclohydrolase IA: A361_19490.
4) 2,5-Diamino-6-(5'-triphosphoryl-3',4'-trihydroxy-2'-oxopentyl)-amino-4-oxopyrimidine <=> 7,8-Dihydroneopterin 3'-triphosphate. 7,8-Dihydroneopterin 3'-triphosphate + H2O <=> 2,5-Diamino-6-(5'-triphosphoryl-3',4'-trihydroxy-2'-oxopentyl)-amino-4-oxopyrimidine (R04639, EC 3.5.4.16). Catalysed by GTP cyclohydrolase IA: A361_19490.
5) 7,8-Dihydroneopterin 3'-triphosphate <=> Dihydroneopterin phosphate. Reaction R04638. No gene is listed for this step.
6) Dihydroneopterin phosphate <=> 7,8-Dihydroneopterin. Reaction R04621. No gene is listed for this step.
  Alternative to steps 5-6: 7,8-Dihydroneopterin 3'-triphosphate <=> 7,8-Dihydroneopterin. 7,8-Dihydroneopterin 3'-triphosphate + 3 H2O <=> 7,8-Dihydroneopterin + 3 Orthophosphate (R04620, EC 3.1.3.1). Catalysed by alkaline phosphatase: A361_20250, A361_24145; alkaline phosphatase D: A361_02220.
7) 7,8-Dihydroneopterin <=> 6-(Hydroxymethyl)-7,8-dihydropterin. 7,8-Dihydroneopterin <=> Glycolaldehyde + 6-(Hydroxymethyl)-7,8-dihydropterin (R03504, EC 4.1.2.25). Catalysed by 7,8-dihydroneopterin aldolase/epimerase/oxygenase: A361_00470.
8) 6-(Hydroxymethyl)-7,8-dihydropterin <=> 6-Hydroxymethyl-7,8-dihydropterin diphosphate. ATP + 6-(Hydroxymethyl)-7,8-dihydropterin <=> AMP + 6-Hydroxymethyl-7,8-dihydropterin diphosphate (R03503, EC 2.7.6.3). Catalysed by 2-amino-4-hydroxy-6-hydroxymethyldihydropteridine diphosphokinase: A361_00475.
9) From the product of step 7: 6-(Hydroxymethyl)-7,8-dihydropterin <=> Dihydropteroate. 6-(Hydroxymethyl)-7,8-dihydropterin + 4-Aminobenzoate <=> Dihydropteroate + H2O (R03066, EC 2.5.1.15). Catalysed by dihydropteroate synthase: A361_00465.
10) From the product of step 8: 6-Hydroxymethyl-7,8-dihydropterin diphosphate <=> Dihydropteroate. 6-Hydroxymethyl-7,8-dihydropterin diphosphate + 4-Aminobenzoate <=> Diphosphate + Dihydropteroate (R03067, EC 2.5.1.15). Catalysed by dihydropteroate synthase: A361_00465.
11) Dihydropteroate <=> Dihydrofolate. ATP + Dihydropteroate + L-Glutamate <=> ADP + Orthophosphate + Dihydrofolate (R02237, EC 6.3.2.12, 6.3.2.17). Catalysed by dihydrofolate synthase / folylpolyglutamate synthase: A361_21735.
12) Dihydrofolate <=> Tetrahydrofolate. Tetrahydrofolate + NAD+ <=> Dihydrofolate + NADH + H+ (R00936, EC 1.5.1.3). Catalysed by dihydrofolate reductase: A361_18825. Alternatively: Tetrahydrofolate + NADP+ <=> Dihydrofolate + NADPH + H+ (R00939, EC 1.5.1.3). Catalysed by dihydrofolate reductase: A361_18825.

[Reaction sequence 5]
1) beta-D-Glucose 6-phosphate <=> D-Glucono-1,5-lactone 6-phosphate. beta-D-Glucose 6-phosphate + NADP+ <=> D-Glucono-1,5-lactone 6-phosphate + NADPH + H+ (R02736, EC 1.1.1.363, 1.1.1.49). Catalysed by glucose-6-phosphate 1-dehydrogenase: A361_15680, A361_20015. Alternatively: beta-D-Glucose 6-phosphate + NAD+ <=> D-Glucono-1,5-lactone 6-phosphate + NADH + H+ (R10907, EC 1.1.1.363). Catalysed by glucose-6-phosphate 1-dehydrogenase: A361_15680, A361_20015.
2) D-Glucono-1,5-lactone 6-phosphate <=> 6-Phospho-D-gluconate. D-Glucono-1,5-lactone 6-phosphate + H2O <=> 6-Phospho-D-gluconate (R02035, EC 3.1.1.31). Catalysed by 6-phosphogluconolactonase: A361_05100.
3) 6-Phospho-D-gluconate <=> D-Ribulose 5-phosphate. 6-Phospho-D-gluconate + NADP+ <=> D-Ribulose 5-phosphate + CO2 + NADPH + H+ (R01528, EC 1.1.1.44). Catalysed by 6-phosphogluconate dehydrogenase: A361_15675, A361_20020, A361_26640. Alternatively: 6-Phospho-D-gluconate + NAD+ <=> D-Ribulose 5-phosphate + CO2 + NADH + H+ (R10221, EC 1.1.1.343). Catalysed by 6-phosphogluconate dehydrogenase: A361_15675, A361_20020, A361_26640.
4) D-Ribulose 5-phosphate <=> D-Xylulose 5-phosphate (R01529, EC 5.1.3.1). Catalysed by ribulose-phosphate 3-epimerase: A361_09450.
5) From the product of step 3: D-Ribulose 5-phosphate <=> D-Ribose 5-phosphate. D-Ribose 5-phosphate <=> D-Ribulose 5-phosphate (R01056, EC 5.3.1.6). Catalysed by ribose 5-phosphate isomerase B: A361_25945.
6) D-Ribose 5-phosphate + D-Xylulose 5-phosphate <=> Sedoheptulose 7-phosphate + D-Glyceraldehyde 3-phosphate. Sedoheptulose 7-phosphate + D-Glyceraldehyde 3-phosphate <=> D-Ribose 5-phosphate + D-Xylulose 5-phosphate (R01641, EC 2.2.1.1). Catalysed by transketolase: A361_10370.
7) Sedoheptulose 7-phosphate + D-Glyceraldehyde 3-phosphate <=> D-Erythrose 4-phosphate + D-Fructose 6-phosphate (R08575, EC 2.2.1.2). Catalysed by transaldolase: A361_26040.
8) D-Erythrose 4-phosphate + D-Xylulose 5-phosphate <=> D-Fructose 6-phosphate + D-Glyceraldehyde 3-phosphate. D-Fructose 6-phosphate + D-Glyceraldehyde 3-phosphate <=> D-Erythrose 4-phosphate + D-Xylulose 5-phosphate (R01067, EC 2.2.1.1). Catalysed by transketolase: A361_10370.
9) D-Fructose 6-phosphate <=> alpha-D-Glucose 6-phosphate. alpha-D-Glucose 6-phosphate <=> D-Fructose 6-phosphate (R13199, EC 5.3.1.9). Catalysed by glucose-6-phosphate isomerase: A361_23405.
10) alpha-D-Glucose 6-phosphate <=> beta-D-Glucose 6-phosphate (R02739, EC 5.3.1.9). Catalysed by glucose-6-phosphate isomerase: A361_23405.

[Reaction sequence 6]
1) Pyruvate <=> (S)-2-Acetolactate. (S)-2-Acetolactate + CO2 <=> 2 Pyruvate (R00226, EC 2.2.1.6). Catalysed by acetolactate synthase I/II/III large subunit: A361_14280, A361_21880; acetolactate synthase I/III small subunit: A361_21875.
2) (S)-2-Acetolactate <=> 3-Hydroxy-3-methyl-2-oxobutanoic acid (R05071, EC 1.1.1.86). Catalysed by ketol-acid reductoisomerase: A361_21870.
3) 3-Hydroxy-3-methyl-2-oxobutanoic acid => (R)-2,3-Dihydroxy-3-methylbutanoate. (R)-2,3-Dihydroxy-3-methylbutanoate + NADP+ <=> 3-Hydroxy-3-methyl-2-oxobutanoic acid + NADPH + H+ (R04440, EC 1.1.1.86). Catalysed by ketol-acid reductoisomerase: A361_21870.
  Alternative to steps 2-3: (S)-2-Acetolactate => (R)-2,3-Dihydroxy-3-methylbutanoate. (R)-2,3-Dihydroxy-3-methylbutanoate + NADP+ <=> (S)-2-Acetolactate + NADPH + H+ (R04439, EC 1.1.1.86). Catalysed by ketol-acid reductoisomerase: A361_21870.
4) (R)-2,3-Dihydroxy-3-methylbutanoate <=> 3-Methyl-2-oxobutanoic acid. (R)-2,3-Dihydroxy-3-methylbutanoate <=> 3-Methyl-2-oxobutanoic acid + H2O (R04441, EC 4.2.1.9). Catalysed by dihydroxy-acid dehydratase: A361_18910.
5) 3-Methyl-2-oxobutanoic acid <=> L-Valine. L-Valine + 2-Oxoglutarate <=> 3-Methyl-2-oxobutanoic acid + L-Glutamate (R01214, EC 2.6.1.42). Catalysed by branched-chain amino acid aminotransferase: A361_12620.
6) New starting compound: 2-Oxobutanoate <=> (S)-2-Aceto-2-hydroxybutanoate. Pyruvate + 2-Oxobutanoate <=> (S)-2-Aceto-2-hydroxybutanoate + CO2 (R08648, EC 2.2.1.6). Catalysed by acetolactate synthase I/II/III large subunit: A361_14280, A361_21880; acetolactate synthase I/III small subunit: A361_21875.
7) (S)-2-Aceto-2-hydroxybutanoate <=> (R)-3-Hydroxy-3-methyl-2-oxopentanoate (R05069, EC 1.1.1.86). Catalysed by ketol-acid reductoisomerase: A361_21870.
8) (R)-3-Hydroxy-3-methyl-2-oxopentanoate => (R)-2,3-Dihydroxy-3-methylpentanoate. (R)-2,3-Dihydroxy-3-methylpentanoate + NADP+ <=> (R)-3-Hydroxy-3-methyl-2-oxopentanoate + NADPH + H+ (R05068, EC 1.1.1.86). Catalysed by ketol-acid reductoisomerase: A361_21870.
9) (R)-2,3-Dihydroxy-3-methylpentanoate <=> (S)-3-Methyl-2-oxopentanoic acid. (R)-2,3-Dihydroxy-3-methylpentanoate <=> (S)-3-Methyl-2-oxopentanoic acid + H2O (R05070, EC 4.2.1.9). Catalysed by dihydroxy-acid dehydratase: A361_18910.
10) (S)-3-Methyl-2-oxopentanoic acid <=> L-Isoleucine. L-Isoleucine + 2-Oxoglutarate <=> (S)-3-Methyl-2-oxopentanoic acid + L-Glutamate (R02199, EC 2.6.1.42). Catalysed by branched-chain amino acid aminotransferase: A361_12620.

[Reaction sequence 7]
1) 5-Phospho-alpha-D-ribose 1-diphosphate + L-Glutamine <=> 5-Phosphoribosylamine. 5-Phosphoribosylamine + Diphosphate + L-Glutamate <=> L-Glutamine + 5-Phospho-alpha-D-ribose 1-diphosphate + H2O (R01072, EC 2.4.2.14). Catalysed by amidophosphoribosyltransferase: A361_01885.
2) 5-Phosphoribosylamine <=> 5'-Phosphoribosylglycinamide. ATP + 5-Phosphoribosylamine + Glycine <=> ADP + Orthophosphate + 5'-Phosphoribosylglycinamide (R04144, EC 6.3.4.13). Catalysed by phosphoribosylamine---glycine ligase: A361_01905.
3) 5'-Phosphoribosylglycinamide <=> 5'-Phosphoribosyl-N-formylglycinamide. 10-Formyltetrahydrofolate + 5'-Phosphoribosylglycinamide <=> Tetrahydrofolate + 5'-Phosphoribosyl-N-formylglycinamide (R04325, EC 2.1.2.2). Catalysed by phosphoribosylglycinamide formyltransferase 1: A361_01895.
4) 5'-Phosphoribosyl-N-formylglycinamide <=> 2-(Formamido)-N1-(5'-phosphoribosyl)acetamidine. ATP + 5'-Phosphoribosyl-N-formylglycinamide + L-Glutamine + H2O <=> ADP + Orthophosphate + 2-(Formamido)-N1-(5'-phosphoribosyl)acetamidine + L-Glutamate (R04463, EC 6.3.5.3). Catalysed by phosphoribosylformylglycinamidine synthase subunit PurS: A361_01870; phosphoribosylformylglycinamidine synthase subunit PurQ / glutaminase: A361_01875; phosphoribosylformylglycinamidine synthase subunit PurL: A361_01880.
5) 2-(Formamido)-N1-(5'-phosphoribosyl)acetamidine <=> Aminoimidazole ribotide. ATP + 2-(Formamido)-N1-(5'-phosphoribosyl)acetamidine <=> ADP + Orthophosphate + Aminoimidazole ribotide (R04208, EC 6.3.3.1). Catalysed by phosphoribosylformylglycinamidine cyclo-ligase: A361_01890.
6) Aminoimidazole ribotide <=> 5-Carboxyamino-1-(5-phospho-D-ribosyl)imidazole. ATP + Aminoimidazole ribotide + HCO3- <=> ADP + Orthophosphate + 5-Carboxyamino-1-(5-phospho-D-ribosyl)imidazole (R07404, EC 6.3.4.18). Catalysed by 5-(carboxyamino)imidazole ribonucleotide synthase: A361_01855.
7) 5-Carboxyamino-1-(5-phospho-D-ribosyl)imidazole <=> 1-(5-Phospho-D-ribosyl)-5-amino-4-imidazolecarboxylate (R07405, EC 5.4.99.18). Catalysed by 5-(carboxyamino)imidazole ribonucleotide mutase: A361_01850.
8) 1-(5-Phospho-D-ribosyl)-5-amino-4-imidazolecarboxylate <=> 1-(5'-Phosphoribosyl)-5-amino-4-(N-succinocarboxamide)-imidazole. ATP + 1-(5-Phospho-D-ribosyl)-5-amino-4-imidazolecarboxylate + L-Aspartate <=> ADP + Orthophosphate + 1-(5'-Phosphoribosyl)-5-amino-4-(N-succinocarboxamide)-imidazole (R04591, EC 6.3.2.6). Catalysed by phosphoribosylaminoimidazole-succinocarboxamide synthase: A361_01865.
9) 1-(5'-Phosphoribosyl)-5-amino-4-(N-succinocarboxamide)-imidazole <=> 1-(5'-Phosphoribosyl)-5-amino-4-imidazolecarboxamide. 1-(5'-Phosphoribosyl)-5-amino-4-(N-succinocarboxamide)-imidazole <=> Fumarate + 1-(5'-Phosphoribosyl)-5-amino-4-imidazolecarboxamide (R04559, EC 4.3.2.2). Catalysed by adenylosuccinate lyase: A361_01860.

The pathway described above: Metabolic pathways - Cytobacillus oceanisediminis
KEGG pathway bon01100
Class: Pathway map
